One subsystem of AGORA2 Christensenellaceae nov ERR1022455, a genome-scale metabolic model of Christensenellaceae nov ERR1022455, version 2.01: 4 reactions and 3 genes.

1. Dimethylallyltranstransferase, EC 2.5.1.1
   Dimethylallyl diphosphate + Isopentenyl diphosphate → Geranyl diphosphate + Diphosphate  (cytosol)
   Genes: unknown genes and ERR1022455.contigs.RAST.CDS.1637
   Rhea 22411; KEGG R01658; MetaNetX MNXR97512

2. Geranyltranstransferase, EC 2.5.1.10
   Geranyl diphosphate + Isopentenyl diphosphate → Farnesyl diphosphate + Diphosphate  (cytosol)
   Genes: ERR1022455.contigs.RAST.CDS.1637 and unknown genes
   Rhea 19364; KEGG R02003; MetaNetX MNXR99634

3. Farnesyltranstransferase, EC 2.5.1.29
   Farnesyl diphosphate + Isopentenyl diphosphate → 2-trans,6-trans,10-trans-geranylgeranyl diphosphate(3-) + Diphosphate  (cytosol)
   Genes: ERR1022455.contigs.RAST.CDS.1986
   MetaNetX MNXR55435

4. Farnesyltranstransferase (Trans, Trans, Cis-Geranylgeranyl Diphosphate-Generating), EC 2.5.1.-
   Farnesyl diphosphate + Isopentenyl diphosphate → Diphosphate + trans,trans,cis-Geranylgeranyl diphosphate  (cytosol)
   Genes: ERR1022455.contigs.RAST.CDS.1790
   MetaNetX MNXR99666

Genes: ERR1022455.contigs.RAST.CDS.1637, ERR1022455.contigs.RAST.CDS.1986, ERR1022455.contigs.RAST.CDS.1790

Subsystem: Cholesterol metabolism